One subsystem of 2702.477 (emmamglass/Gardnerella-Interactions), a genome-scale metabolic model of Gardnerella vaginalis: 3 reactions and 2 genes.
The model file names no subsystems; reactions are grouped by the subsystem or pathway that their identifiers have in BiGG, VMH, KEGG or MetaCyc, so a group may be only a fragment of its pathway.
Gene identifiers with a prefix, such as gva:HMPREF0424_0840, appear to be sequence matches in KEGG and can belong to other species.

1. CDPdiacylglycerol:sn-glycerol-3-phosphate 3-phosphatidyltransferase, EC 2.7.8.5
   Glycerol-3-phosphate + CDP-diacylglycerol <-> Phosphatidylglycerophosphate + CMP + H+  (cytosol)
   Genes: gva:HMPREF0424_0840 or gva:HMPREF0424_1023

2. Ethanolamine-Phosphate Phosphate-Lyase (Deaminating; Acetaldehyde-Forming), EC 4.2.3.2
   Phosphoethanolamine + H2O -> Phosphate + NH3 + Acetaldehyde  (cytosol)

3. CTP:sn-glycerol-3-phosphate cytidylyltransferase, EC 2.7.7.39
   CTP + Glycerol-3-phosphate <-> PPi + CDPglycerol  (cytosol)

Genes: gva:HMPREF0424_0840, gva:HMPREF0424_1023

Subsystem: Glycerophospholipid metabolism